AA6 (Toepfer-Lab/C7-maize-syncom): Alanine and Aspartate Metabolism
Organism: an organism or community that the file does not name
9 reactions and 24 genes.
The model file names no subsystems; reactions are grouped by the subsystem or pathway that their identifiers have in BiGG, VMH, KEGG or MetaCyc, so a group may be only a fragment of its pathway.

1. Alanine racemase, EC 5.1.1.1
   L-Alanine ⇌ D-Alanine  (cytosol)
   Genes: WP_079215155.1 or WP_079216857.1 or WP_079217802.1

2. D-Amino acid dehydrogenase, EC 1.4.99.1
   D-Alanine + FAD + H2O → FADH2 + Ammonium + Pyruvate  (cytosol)
   Genes: WP_079214322.1 or WP_122984542.1

3. L-alanine transaminase, EC 2.6.1.2
   2-Oxoglutarate + L-Alanine ⇌ L-Glutamate + Pyruvate  (cytosol)
   Genes: WP_079214791.1 or WP_079215210.1 or WP_079218573.1

4. Aspartate transaminase, EC 2.6.1.1
   2-Oxoglutarate + L-Aspartate ⇌ L-Glutamate + Oxaloacetate  (cytosol)
   Genes: WP_079214311.1 or WP_079214449.1 or WP_079214919.1 or WP_079215616.1 or WP_079215881.1 or WP_079216872.1 or WP_079217352.1 or WP_079217764.1

5. E L-alanine-alpha-keto acid aminotransferase, EC 2.6.1.12
   L-Alanine + Oxaloacetate ⇌ L-Aspartate + Pyruvate  (cytosol)
   Genes: WP_079216896.1

6. Asparagine synthase (glutamine-hydrolysing), EC 6.3.5.4
   L-Aspartate + ATP + L-Glutamine + H2O → AMP + L-Asparagine + L-Glutamate + H+ + Diphosphate  (cytosol)
   Genes: WP_079214623.1

7. L-asparaginase, EC 3.5.1.1, 3.5.1.38, 3.5.5.4
   L-Asparagine + H2O → L-Aspartate + Ammonium  (cytosol)
   Genes: WP_079214421.1 or WP_079215447.1 or WP_079217937.1

8. L-aspartate oxidase, EC 1.4.3.16, 1.4.3.2
   L-Aspartate + H2O + O2 → Hydrogen peroxide + Ammonium + Oxaloacetate  (cytosol)
   Genes: WP_079215074.1

9. L-asparaginase, EC 3.5.1.1, 3.5.1.38, 3.5.5.4
   L-Asparagine + H2O → L-Aspartate + Ammonium  (periplasm)
   Genes: WP_079217937.1 or WP_079218211.1 or WP_420809780.1